AGORA2 Escherichia coli PA25: Glutathione metabolism
Organism: Escherichia coli PA25
8 reactions and 14 genes.

- L-3-Cyanoalanine + L-glutamate + proton ⇌ gamma-Glutamyl-beta-cyanoalanine + Water in the cytosol. (5-Glutamyl)-peptide:amino-acid 5-glutamyltransferase (EC 2.3.2.2), encoded by ECPA25_RS06060.
- L-3-Cyanoalanine + L-glutamate + 2 proton → gamma-Glutamyl-3-aminopropiononitrile + Carbon dioxide + Water in the cytosol. (5-Glutamyl)-peptide:amino-acid 5-glutamyltransferase (EC 2.3.2.2), encoded by ECPA25_RS06060.
- L-cysteinylglycine + Water → L-cysteine + Glycine in the cytosol. Alanyl Aminopeptidase (Cys-Gly) (EC 3.4.11.1, 3.4.11.2, 3.4.11.23, 3.4.13.-, 3.4.13.18), encoded by ECPA25_RS00170 or ECPA25_RS01610 or ECPA25_RS11020 or ECPA25_RS20955 or ECPA25_RS24575 or (ECPA25_RS28875 or ECPA25_RS28870) or ECPA25_RS10375 or (ECPA25_RS28875 or ECPA25_RS01365 or ECPA25_RS28870).
- ATP + L-cysteine + L-glutamate → ADP + gamma-L-Glutamyl-L-cysteine + proton + hydrogenphosphate in the cytosol. Gamma-Glutamylcysteine Synthetase (EC 6.3.2.2), encoded by ECPA25_RS09705.
- ATP + gamma-L-Glutamyl-L-cysteine + Glycine → ADP + Reduced glutathione + proton + hydrogenphosphate in the cytosol. Glutathione Synthetase (EC 6.3.2.3), encoded by ECPA25_RS08355.
- 2 Reduced glutathione + Hydrogen peroxide → Oxidized glutathione + 2 Water in the cytosol. Glutathione Peroxidase (EC 1.11.1.9), encoded by ECPA25_RS15425.
- 2 Reduced glutathione + Nicotinamide adenine dinucleotide phosphate ⇌ Oxidized glutathione + proton + Nicotinamide adenine dinucleotide phosphate - reduced in the cytosol. glutathione disulfide reductase (EC 1.8.1.7), encoded by ECPA25_RS05675.
- L-cysteinylglycine + L-glutamate → Reduced glutathione + Water in the cytosol. Gamma-glutamyltransferase (EC 2.3.2.2), encoded by ECPA25_RS06060.

Genes: ECPA25_RS06060, ECPA25_RS00170, ECPA25_RS01610, ECPA25_RS11020, ECPA25_RS20955, ECPA25_RS24575, ECPA25_RS28875, ECPA25_RS28870, ECPA25_RS10375, ECPA25_RS01365, ECPA25_RS09705, ECPA25_RS15425, ECPA25_RS05675, ECPA25_RS08355